One subsystem of 1841867.273 (emmamglass/ProbioticsAndWomensHealth), a genome-scale metabolic model of Merdimmobilis hominis: 7 reactions and 17 genes.
The model file names no subsystems; reactions are grouped by the subsystem or pathway that their identifiers have in BiGG, VMH, KEGG or MetaCyc, so a group may be only a fragment of its pathway.
Identifiers like eha:Ethha_2770 are KEGG genes, often of other species, which seem to stand in for this genome's matching genes.

reaction | equation | compartment | EC | gene rule | PMID
Phosphoglycolate Phosphatase, Glyoxysomal | 2-Phosphoglycolate + H2O → Phosphate + Glycolate | cytosol | 3.1.3.18 | eha:Ethha_2770 or osp:Odosp_3265 or sted:SPTER_37510 or haf:C8233_08010 | -
Glycolate dehydrogenase (NAD) | Glycolate + NAD ⇌ NADH + Glyoxalate + H+ | cytosol | 1.1.1.26, 1.1.1.29, 1.1.99.14 | rob:CK5_11610 or msv:Mesil_2536 or pdi:BDI_1734 or kro:BVG79_p1000110 | -
Aminomethyltransferase | NAD + Glycine + Tetrahydrofolate ⇌ NADH + CO2 + NH3 + 5-10-Methylenetetrahydrofolate | cytosol | 1.4.4.2, 1.8.1.4, 2.1.2.10 | anr:Ana3638_14160 or cbol:CGC65_24085 or csci:HDCHBGLK_03306 or capr:EQM14_04875 or ibu:IB211_01146 | -
Nad+ Oxidoreductase | NAD + Formate → NADH + CO2 | cytosol | 1.17.1.9, 1.2.1.2 | rom:EI983_05135 or rme:Rmet_0553 | -
(R)-Glycerate:NADP+ oxidoreductase | NADP + Glycerate ⇌ Tartronate semialdehyde + NADPH + H+ | cytosol | 1.1.1.60 | cle:Clole_2718 | -
2-Hydroxy-3-Oxopropionate Reductase | NAD + Glycerate ⇌ NADH + H+ + Tartronate semialdehyde | cytosol | 1.1.1.60 | cle:Clole_2718 | -
CAT | 2 H2O2 → 2 H2O + O2 | cytosol | 1.11.1.21, 1.11.1.6 | cpas:Clopa_0741 | -

Genes: rob:CK5_11610, msv:Mesil_2536, pdi:BDI_1734, kro:BVG79_p1000110, eha:Ethha_2770, osp:Odosp_3265, sted:SPTER_37510, haf:C8233_08010, anr:Ana3638_14160, cbol:CGC65_24085, csci:HDCHBGLK_03306, capr:EQM14_04875, ibu:IB211_01146, rom:EI983_05135, rme:Rmet_0553, cle:Clole_2718, cpas:Clopa_0741

Subsystem: Glyoxylate and dicarboxylate metabolism